N-glycan degradation in Vibrio parahaemolyticus BB22OP
Subsystem of AGORA2 Vibrio parahaemolyticus BB22OP, a genome-scale metabolic model of Vibrio parahaemolyticus BB22OP, version 2.01. It holds 6 reactions and 6 genes.

reaction | equation | compartment | EC | gene rule | PMID
ANANBGANANT: CMP-N-acetylneuraminate:alpha-N-acetylneuraminyl-2,3-beta-D-galactoside alpha-2,8-N-acetylneuraminyltransferase | CMP-N-acetyl-beta-neuraminate(2-) + alpha-N-acetylneuraminosyl-(2->3)-beta-D-galactosyl-(1->4)-beta-D-glucosylceramide(1-) ⇌ CMP + GD3 + H+ | cytosol | - | VPBB_RS03305 | -
ANANGAANT: CMP-N-acetylneuraminate:alpha-N-acetylneuraminyl-2,3-beta-D-galactoside alpha-2,8-N-acetylneuraminyltransferase | alpha-N-Acetylneuraminyl-2,3-beta-D-galactosyl-R + CMP-N-acetyl-beta-neuraminate(2-) ⇌ alpha-N-Acetylneuraminyl-2,8-alpha-N-acetylneuraminyl-2,3-beta-D- galactosyl-R + CMP + H+ | cytosol | - | VPBB_RS03305 | -
BDMMH: beta-D-mannoside mannohydrolase | beta-D-Mannoside + H2O ⇌ D-Mannose + ROH | cytosol | - | VPBB_RS16905 or WP_015312922.1 | -
DGGH: D-Glucoside glucohydrolase | D-Glucoside + H2O ⇌ D-glucose + ROH | cytosol | 3.2.1.20, 3.2.1.22 | VPBB_RS16905 or WP_015312922.1 | -
GAGDGGCGH: D-Galactosyl-N-acetyl-D-galactosaminyl-(N-acetylneuraminyl)-D- galactosyl-D-glucosylceramide galactohydrolase | ganglioside GM1 + H2O ⇌ N-Acetyl-D-galactosaminyl-1,4-beta-N-acetylneuraminyl-2,3-alpha-D- galactosyl-1,4-beta-D-glucosylceramide + D-Galactose | cytosol | - | WP_015297311.1 | -
GALGGT: UDP-alpha-D-galactose:D-galactosyl-(1->4)-beta-D-glucosyl-R 3-beta-galactosyltransferase | D-Galactosyl-1,4-beta-D-glucosyl-R + UDP-D-galactose(2-) ⇌ D-Galactosyl-1,3-beta-D-galactosyl-1,4-beta-D-glucosyl-R + H+ + UDP | cytosol | - | WP_015297137.1 or VPBB_RS10755 | -